One subsystem of SvH2_transposed_filled_constrained (YahyaFarooqi/AntiGEM), a genome-scale metabolic model of Bacillus subtilis subsp. subtilis str. 168: 7 reactions and 5 genes.
The model file names no subsystems; reactions are grouped by the subsystem or pathway that their identifiers have in BiGG, VMH, KEGG or MetaCyc, so a group may be only a fragment of its pathway.

- D-Glucose 6-phosphate + NADP+ -> 6-phospho-D-glucono-1,5-lactone + H+ + NADPH in the cytosol. Glucose 6-phosphate dehydrogenase (EC 1.1.1.363, 1.1.1.49), encoded by zwf.
- 6-phospho-D-glucono-1,5-lactone + H2O -> 6-Phospho-D-gluconate + H+ in the cytosol. 6-phosphogluconolactonase (EC 3.1.1.31), no gene assigned.
- 6-Phospho-D-gluconate + NADP+ -> CO2 + NADPH + D-Ribulose 5-phosphate in the cytosol. Phosphogluconate dehydrogenase (EC 1.1.1.44, 1.1.1.351), encoded by gndA.
- D-Ribulose 5-phosphate -> Alpha-D-Ribose 5-phosphate in the cytosol. Ribose-5-phosphate isomerase (EC 5.3.1.6), encoded by rpiB.
- Alpha-D-Ribose 5-phosphate + D-Xylulose 5-phosphate -> Glyceraldehyde 3-phosphate + Sedoheptulose 7-phosphate in the cytosol. Transketolase (EC 2.2.1.1), encoded by tktA. Closed in the default model.
- D-Fructose 6-phosphate + Glyceraldehyde 3-phosphate -> D-Erythrose 4-phosphate + D-Xylulose 5-phosphate in the cytosol. Transketolase (EC 2.2.1.1), encoded by tktA.
- D-Xylulose 5-phosphate -> D-Ribulose 5-phosphate in the cytosol. Ribulose 5-phosphate 3-epimerase (EC 5.1.3.1), encoded by rpe.

Genes: zwf, rpe, rpiB, tktA, gndA

Subsystem: Pentose phosphate pathway